One subsystem of MGYG000316747.gff (ParkinsonLab/ChickenGIT_modeling), a genome-scale metabolic model of an organism or community that the file does not name: 10 reactions and 5 genes.

1. (2R,3S)-3-methylmalate:NAD+ oxidoreductase, EC 1.1.1.85
   NAD + D-erythro-3-Methylmalate -> CO2 + NADH + 2-Oxobutyrate  (cytosol)
   Genes: MGYG000316747_3_74589_73516

2. L-Leucine:2-oxoglutarate aminotransferase, EC 2.6.1.42
   2-Oxoglutarate + L-Leucine <-> L-Glutamate + 4MOP  (cytosol)
   Genes: MGYG000316747_22_21117_22157

3. L-Valine:2-oxoglutarate aminotransferase, EC 2.6.1.42
   2-Oxoglutarate + L-Valine <-> L-Glutamate + 3-Methyl-2-oxobutanoate  (cytosol)
   Genes: MGYG000316747_22_21117_22157

4. L-Isoleucine:2-oxoglutarate aminotransferase, EC 2.6.1.42
   2-Oxoglutarate + L-Isoleucine <-> L-Glutamate + 3MOP  (cytosol)
   Genes: MGYG000316747_22_21117_22157

5. acetyl-CoA:3-methyl-2-oxobutanoate C-acetyltransferase (thioester-hydrolysing, carboxymethyl-forming), EC 2.3.3.13, 4.1.3.12
   H2O + Acetyl-CoA + 3-Methyl-2-oxobutanoate -> H+ + CoA + 2-Isopropylmalate  (cytosol)
   Genes: MGYG000316747_3_67469_69103

6. 2-Isopropylmalate hydro-lyase, EC 4.2.1.33
   2-Isopropylmalate <-> H2O + 2-Isopropylmaleate  (cytosol)
   Genes: MGYG000316747_3_76038_75556 and MGYG000316747_3_77291_76044

7. 3-Isopropylmalate hydro-lyase, EC 4.2.1.33
   3-Isopropylmalate <-> H2O + 2-Isopropylmaleate  (cytosol)
   Genes: MGYG000316747_3_76038_75556 and MGYG000316747_3_77291_76044

8. 3-isopropylmalate dehydratase, EC 4.2.1.33
   2-Isopropylmalate <-> 3-Isopropylmalate  (cytosol)
   Genes: MGYG000316747_3_76038_75556 and MGYG000316747_3_77291_76044

9. 3-Isopropylmalate:NAD+ oxidoreductase, EC 1.1.1.85
   NAD + 3-Isopropylmalate <-> H+ + NADH + 2-isopropyl-3-oxosuccinate  (cytosol)
   Genes: MGYG000316747_3_74589_73516

10. 3-isopropylmalate dehydrogenase, EC 1.1.1.85
   NAD + 3-Isopropylmalate -> CO2 + NADH + 4MOP  (cytosol)
   Genes: MGYG000316747_3_74589_73516

Subsystem: L-leucine biosynthesis